AGORA 1.03 Clostridium bifermentans ATCC 19299: Exchange/demand reaction
Organism: Clostridium bifermentans ATCC 19299
157 reactions and 109 genes.

1. Demand for ATP, Cytosolic
   ATP + H2O → ADP + H+ + phosphate  (cytosol)

2. DNA replication
   → DNA replication  (cytosol)
   Genes: g.208271.CDS.2080 and g.208271.CDS.203 and (g.208271.CDS.1775 or g.208271.CDS.2247 or g.208271.CDS.557) and g.208271.CDS.345 and unknown gene and g.208271.CDS.888 and (g.208271.CDS.221 or g.208271.CDS.1055 or g.208271.CDS.2233) and g.208271.CDS.536 and g.208271.CDS.796 and g.208271.CDS.2582 and g.208271.CDS.1296 and g.208271.CDS.2360 and g.208271.CDS.1188 and g.208271.CDS.1118 and g.208271.CDS.222 and unknown genes and g.208271.CDS.2255 and g.208271.CDS.1156 and unknown gene and g.208271.CDS.1750 and g.208271.CDS.836 and g.208271.CDS.1847

3. Protein biosynthesis
   → Protein biosynthesis  (cytosol)
   Genes: g.208271.CDS.947 and g.208271.CDS.163 and g.208271.CDS.439 and g.208271.CDS.580 and (g.208271.CDS.569 or g.208271.CDS.2924) and g.208271.CDS.671 and g.208271.CDS.1758 and g.208271.CDS.772 and g.208271.CDS.265 and unknown gene and g.208271.CDS.412 and g.208271.CDS.600 and g.208271.CDS.1724 and g.208271.CDS.2881 and g.208271.CDS.1310 and g.208271.CDS.519 and g.208271.CDS.922 and g.208271.CDS.505 and g.208271.CDS.1000 and g.208271.CDS.944 and g.208271.CDS.624 and g.208271.CDS.835 and g.208271.CDS.2261 and (g.208271.CDS.694 or g.208271.CDS.496) and g.208271.CDS.1913 and g.208271.CDS.779 and g.208271.CDS.805 and g.208271.CDS.360 and unknown genes and g.208271.CDS.174 and g.208271.CDS.60 and (g.208271.CDS.3471 or g.208271.CDS.603) and g.208271.CDS.312 and g.208271.CDS.333 and g.208271.CDS.1542 and g.208271.CDS.2113 and unknown gene and g.208271.CDS.700 and g.208271.CDS.483 and g.208271.CDS.641 and g.208271.CDS.2130 and g.208271.CDS.175 and g.208271.CDS.1050 and (g.208271.CDS.375 or g.208271.CDS.828) and g.208271.CDS.490 and g.208271.CDS.326 and unknown gene and g.208271.CDS.10 and g.208271.CDS.863 and (g.208271.CDS.328 or g.208271.CDS.456) and g.208271.CDS.205 and g.208271.CDS.38 and g.208271.CDS.89 and g.208271.CDS.2719 and g.208271.CDS.930 and g.208271.CDS.1954 and g.208271.CDS.132 and g.208271.CDS.612 and unknown gene and g.208271.CDS.2823 and g.208271.CDS.967 and unknown gene and g.208271.CDS.673 and g.208271.CDS.735 and g.208271.CDS.346 and g.208271.CDS.1157 and g.208271.CDS.712 and g.208271.CDS.97 and g.208271.CDS.2640 and g.208271.CDS.1358 and g.208271.CDS.2604 and g.208271.CDS.330 and unknown gene and g.208271.CDS.682 and g.208271.CDS.1881 and g.208271.CDS.41

4. RNA transcription
   → RNA transcription  (cytosol)
   Genes: g.208271.CDS.1404 and g.208271.CDS.112 and g.208271.CDS.662 and g.208271.CDS.1843 and g.208271.CDS.1893 and (g.208271.CDS.1062 or g.208271.CDS.1056) and g.208271.CDS.453 and g.208271.CDS.470 and unknown gene and g.208271.CDS.1397 and unknown gene and g.208271.CDS.842 and g.208271.CDS.931

Boundary reactions, cytosol, leaves the system: 5-Methylthio-D-ribose; L-homocysteine.

Boundary reactions, cytosol, both ways: 4,5-dihydroxy-2,3-pentanedione; Produced biomass; Peptidoglycan polymer (n-1 subunits).

Boundary reactions, extracellular space, both ways: 1,2-Diacyl-sn-glycerol (dioctadecanoyl, n-C18:0); 4-Aminobutanoate; L-cysteate(1-); acetate; acetaldehyde; N-acetyl-D-glucosamine; Adenosine; Adenosylcobalamin; L-alanine; L-alanyl-L-aspartate; L-alanyl-L-glutamine; L-alanyl-L-glutamate; L-alanylglycine; L-alanyl-L-histidine; L-alanyl-L-leucine; L-alanyl-L-threonine; AMP; L-arabinose; Arbutin; L-argininium(1+); Arsenobetaine; L-asparagine; arsenite; arsenate; L-aspartate(1-); (R)-3-hydroxybutyrate; Biotin; butanesulfonate; calcium(2+); Cob(I)alamin; Cob(II)alamin; Cadmium; cellobiose; L-cysteinylglycine; Chloride; carbon dioxide; Co2+; chromate; Cu2+; L-cysteine; Cytidine; 2-deoxyadenosine; Deoxycytidine; Deoxyguanosine; Deoxyinosine; 2-deoxy-D-ribose; Deoxyuridine; etha; ethanesulfonate; ethanol; Fe2+; Fe3+; Ferrichrome; Formate; D-Fructose; galactitol; D-Glucosamine; glycolaldehyde; D-glucose; L-glutamine; L-glutamate(1-); Glycine; Glycyl-L-asparagine; Glycyl-L-aspartate; glycine betaine; Glycerol; Glycerol 3-phosphate; Gly-Cys; Glycyl-L-glutamine; Glycyl-L-glutamate; Glycylleucine; Glycyl-L-methionine; Glycylphenylalanine; Glycylproline; Glycyl-L-tyrosine; Guanine; proton; Hydrogen; Water; Hydrogen sulfide; hexanesulfonate; Hg2+; L-histidine; Hypoxanthine; L-isoleucine; Indole; Inosine; Isethionic acid; Isobutyrate, 2-Methylpropanoate; Isocaproate; Isovalerate, 3-Methylbutanoate; potassium; (R)-lactate; (S)-lactate; L-leucine; L-lysinium(1+); Maltose; D-Mannose; L-methionine; L-methionyl-L-alanine; magnesium; Mn2+; D-Mannitol; 3-(n-Morpholino)Propanesulfonic Acid; Menaquinone 7; methanesulfonate; Sodium; Nicotinate; Ammonium; O2; Ornithine; Lead; L-phenylalanine; Protoheme; hydrogenphosphate; (R)-Pantothenate; propionate; Phenylpropanoate; L-proline; Putrescine; Pyridoxamine; Pyridoxal; Pyridoxine; Raffinose; D-ribose; Riboflavin; Salicin; D-glucitol; L-serine; Siroheme; sulfate; Spermidine; Succinate; Sucrose; sulfoacetate; Taurine; Thiamin; L-threonine; Thymidine; Trehalose; L-tryptophan; L-tyrosine; uracil; Uridine; L-valine; Xanthine; aldehydo-D-xylose; Zinc.

Genes: g.208271.CDS.2080, g.208271.CDS.203, g.208271.CDS.1775, g.208271.CDS.2247, g.208271.CDS.557, g.208271.CDS.345, g.208271.CDS.888, g.208271.CDS.221, g.208271.CDS.1055, g.208271.CDS.2233, g.208271.CDS.536, g.208271.CDS.796, g.208271.CDS.2582, g.208271.CDS.1296, g.208271.CDS.2360, g.208271.CDS.1188, g.208271.CDS.1118, g.208271.CDS.222, g.208271.CDS.2255, g.208271.CDS.1156, g.208271.CDS.1750, g.208271.CDS.836, g.208271.CDS.1847, g.208271.CDS.947, g.208271.CDS.163, g.208271.CDS.439, g.208271.CDS.580, g.208271.CDS.569, g.208271.CDS.2924, g.208271.CDS.671, g.208271.CDS.1758, g.208271.CDS.772, g.208271.CDS.265, g.208271.CDS.412, g.208271.CDS.600, g.208271.CDS.1724, g.208271.CDS.2881, g.208271.CDS.1310, g.208271.CDS.519, g.208271.CDS.922, g.208271.CDS.505, g.208271.CDS.1000, g.208271.CDS.944, g.208271.CDS.624, g.208271.CDS.835, g.208271.CDS.2261, g.208271.CDS.694, g.208271.CDS.496, g.208271.CDS.1913, g.208271.CDS.779, g.208271.CDS.805, g.208271.CDS.360, g.208271.CDS.174, g.208271.CDS.60, g.208271.CDS.3471, g.208271.CDS.603, g.208271.CDS.312, g.208271.CDS.333, g.208271.CDS.1542, g.208271.CDS.2113, g.208271.CDS.700, g.208271.CDS.483, g.208271.CDS.641, g.208271.CDS.2130, g.208271.CDS.175, g.208271.CDS.1050, g.208271.CDS.375, g.208271.CDS.828, g.208271.CDS.490, g.208271.CDS.326, g.208271.CDS.10, g.208271.CDS.863, g.208271.CDS.328, g.208271.CDS.456, g.208271.CDS.205, g.208271.CDS.38, g.208271.CDS.89, g.208271.CDS.2719, g.208271.CDS.930, g.208271.CDS.1954, g.208271.CDS.132, g.208271.CDS.612, g.208271.CDS.2823, g.208271.CDS.967, g.208271.CDS.673, g.208271.CDS.735, g.208271.CDS.346, g.208271.CDS.1157, g.208271.CDS.712, g.208271.CDS.97, g.208271.CDS.2640, g.208271.CDS.1358, g.208271.CDS.2604, g.208271.CDS.330, g.208271.CDS.682, g.208271.CDS.1881, g.208271.CDS.41, g.208271.CDS.1404, g.208271.CDS.112, g.208271.CDS.662, g.208271.CDS.1843, g.208271.CDS.1893, g.208271.CDS.1062, g.208271.CDS.1056, g.208271.CDS.453, g.208271.CDS.470, g.208271.CDS.1397, g.208271.CDS.842, g.208271.CDS.931